One subsystem of AGORA 1.03 Collinsella aerofaciens ATCC 25986, a genome-scale metabolic model of Collinsella aerofaciens ATCC 25986: 126 reactions and 108 genes.

reaction | equation | compartment | EC | gene rule | PMID
Demand for ATP, Cytosolic | ATP + H2O -> ADP + H+ + phosphate | cytosol | - | - | -
exchange reaction for Pyridoxamine | Pyridoxamine <-> | extracellular space | - | 411903.6.peg.1550 | -
exchange reaction for Pyridoxal | Pyridoxal <-> | extracellular space | - | 411903.6.peg.1550 | -
exchange reaction for Pyridoxine | Pyridoxine <-> | extracellular space | - | 411903.6.peg.1550 | -
DNA replication | -> DNA replication | cytosol | - | 411903.6.peg.107 and 411903.6.peg.1093 and 411903.6.peg.1262 and 411903.6.peg.16 and 411903.6.peg.1683 and 411903.6.peg.1759 and 411903.6.peg.1776 and 411903.6.peg.1791 and 411903.6.peg.1857 and 411903.6.peg.1858 and 411903.6.peg.1970 and 411903.6.peg.1971 and 411903.6.peg.1972 and 411903.6.peg.1975 and 411903.6.peg.1977 and 411903.6.peg.2030 and 411903.6.peg.262 and 411903.6.peg.580 and 411903.6.peg.581 and 411903.6.peg.606 and 411903.6.peg.694 and 411903.6.peg.94 | -
Protein biosynthesis | -> Protein biosynthesis | cytosol | - | 411903.6.peg.1002 and 411903.6.peg.1009 and 411903.6.peg.1032 and 411903.6.peg.1033 and 411903.6.peg.115 and 411903.6.peg.1172 and 411903.6.peg.1173 and 411903.6.peg.1174 and 411903.6.peg.1175 and 411903.6.peg.1176 and 411903.6.peg.1177 and 411903.6.peg.1178 and 411903.6.peg.1179 and 411903.6.peg.1184 and 411903.6.peg.1185 and 411903.6.peg.1186 and 411903.6.peg.1187 and 411903.6.peg.1189 and 411903.6.peg.1195 and 411903.6.peg.1207 and 411903.6.peg.1366 and 411903.6.peg.1377 and 411903.6.peg.14 and 411903.6.peg.144 and 411903.6.peg.1473 and 411903.6.peg.155 and 411903.6.peg.1681 and 411903.6.peg.1682 and 411903.6.peg.1684 and 411903.6.peg.17 and 411903.6.peg.1792 and 411903.6.peg.1804 and 411903.6.peg.1887 and 411903.6.peg.1888 and 411903.6.peg.1896 and 411903.6.peg.1901 and 411903.6.peg.1902 and 411903.6.peg.1906 and 411903.6.peg.1913 and 411903.6.peg.1922 and 411903.6.peg.1925 and 411903.6.peg.1980 and 411903.6.peg.433 and 411903.6.peg.434 and 411903.6.peg.661 and 411903.6.peg.662 and 411903.6.peg.672 and 411903.6.peg.673 and 411903.6.peg.674 and 411903.6.peg.70 and 411903.6.peg.736 and 411903.6.peg.745 and 411903.6.peg.81 and 411903.6.peg.906 and 411903.6.peg.919 and 411903.6.peg.924 and 411903.6.peg.928 and 411903.6.peg.937 and 411903.6.peg.946 and 411903.6.peg.947 and 411903.6.peg.955 and 411903.6.peg.956 and 411903.6.peg.958 and 411903.6.peg.972 and 411903.6.peg.973 and 411903.6.peg.974 and 411903.6.peg.975 and 411903.6.peg.976 and 411903.6.peg.977 and 411903.6.peg.978 and 411903.6.peg.979 and 411903.6.peg.98 and 411903.6.peg.980 and 411903.6.peg.981 and 411903.6.peg.982 and 411903.6.peg.983 | -
RNA transcription | -> RNA transcription | cytosol | - | 411903.6.peg.106 and 411903.6.peg.113 and 411903.6.peg.1188 and 411903.6.peg.1899 and 411903.6.peg.49 and 411903.6.peg.521 and 411903.6.peg.95 and 411903.6.peg.950 and 411903.6.peg.951 | -
Boundary reactions, cytosol, leaves the system: Hydroquinone.
Boundary reactions, cytosol, both ways: 4,5-dihydroxy-2,3-pentanedione; Produced biomass; 5,6-Dimethylbenzimidazole.
Boundary reactions, extracellular space, both ways: 12-Dehydrocholate; meso-2,6-Diaminoheptanedioate; 2-Dehydro-3-deoxy-D-gluconate; 3-Dehydrochenodeoxycholate; 3-Dehydrocholate; 7-Dehydrochenodeoxycholate; 3alpha,12alpha-Dihydroxy-7-oxo-5beta-cholanate; chenodeoxycholate; Ursodiol; acetate; acetaldehyde; N-acetyl-D-galactosamine; N-acetyl-D-glucosamine; N-acetylneuraminate; Adenosylcobalamin; L-alanine; L-alanyl-L-aspartate; L-alanyl-L-glutamine; L-alanyl-L-glutamate; L-alanylglycine; L-alanyl-L-histidine; L-alanyl-L-leucine; L-alanyl-L-threonine; Amylopectin, 900 repeat units; L-arabinose; Arbutin; L-argininium(1+); L-asparagine; L-aspartate(1-); calcium(2+); Cob(I)alamin; Cob(II)alamin; Cadmium; L-cysteinylglycine; Cholate; Chloride; carbon dioxide; Co2+; Cu2+; L-cysteine; glycochenodeoxycholate; ethanol; Fe2+; Fe3+; Formate; D-Fructose; D-Galactose; galactitol; D-Glucosamine; glycocholate; D-glucose; L-glutamine; L-glutamate(1-); Glycine; Glycyl-L-asparagine; Glycyl-L-aspartate; Glycerol; Gly-Cys; Glycyl-L-glutamine; Glycyl-L-glutamate; Glycylleucine; Glycyl-L-methionine; Glycylphenylalanine; Glycylproline; Glycyl-L-tyrosine; proton; Hydrogen; Water; Hg2+; L-histidine; Hypoxanthine; L-isoleucine; Chicory inulin, 30 monosaccharide units (29 fru, 1 glc) on average; potassium; (R)-lactate; (S)-lactate; Lactose; L-leucine; L-lysinium(1+); Maltose; maltotriose; D-Mannose; L-methionine; L-methionyl-L-alanine; magnesium; Mn2+; Sodium; Nicotinate; Ammonium; Nitrate; O2; Ornithine; Lead; L-phenylalanine; hydrogenphosphate; (R)-Pantothenate; Diphosphate; L-proline; Riboflavin; Salicin; L-serine; sulfate; Sucrose; Taurine; taurocholate; taurochenodeoxycholate; L-threonine; L-tryptophan; L-tyrosine; Ursocholate; uracil; Urea; L-valine; Xanthine; Zinc.

Subsystem: Exchange/demand reaction